One subsystem of AGORA2 Bacillus altitudinis S 1, a genome-scale metabolic model of Bacillus altitudinis S 1, version 2.01: 185 reactions and 179 genes (part 1 of 2).

1. S-Propane-1,2-diol facilitated transport
   (S)-propane-1,2-diol [extracellular space] ⇌ (S)-propane-1,2-diol [cytosol]

2. 1,5-Diaminopentane (cadaverine) export
   1,5-Diaminopentane [cytosol] → 1,5-Diaminopentane [extracellular space]

3. 5-aminosalicylic acid permease
   5-Aminosalicylic Acid (Mesalamine) [extracellular space] ⇌ 5-Aminosalicylic Acid (Mesalamine) [cytosol]

4. Transport of 4-Aminobutyrate  via Proton Symport, Reversible
   4-Aminobutanoate [extracellular space] + H+ [extracellular space] ⇌ 4-Aminobutanoate [cytosol] + H+ [cytosol]
   Genes: Bacillus_altitudinis_S_1__.RAST.CDS.2635
   MetaNetX MNXR94994

5. N-Acetyl-5-Aminosalicylic Acid permease
   N-Acetyl-5-Aminosalicylic Acid [cytosol] ⇌ N-Acetyl-5-Aminosalicylic Acid [extracellular space]

6. N-acetylgalactosamine reversible transport via proton symport
   N-acetyl-D-galactosamine [extracellular space] + H+ [extracellular space] ⇌ N-acetyl-D-galactosamine [cytosol] + H+ [cytosol]

7. N-acetylglucosamine transport via proton symport irreversible
   N-acetyl-D-glucosamine [extracellular space] + H+ [extracellular space] → N-acetyl-D-glucosamine [cytosol] + H+ [cytosol]

8. N-Acetyl-D-glucosamine transport via PEP:Pyr PTS, EC 2.7.1.69
   N-acetyl-D-glucosamine [extracellular space] + Phosphoenolpyruvate [cytosol] → N-acetyl-D-glucosamine 6-phosphate(2-) [cytosol] + Pyruvate [cytosol]
   Genes: unknown gene and Bacillus_altitudinis_S_1__.RAST.CDS.1772 and Bacillus_altitudinis_S_1__.RAST.CDS.3077 and Bacillus_altitudinis_S_1__.RAST.CDS.1772
   MetaNetX MNXR81468

9. N-Acetylisoniazid permease
   N-Acetylisoniazid [cytosol] ⇌ N-Acetylisoniazid [extracellular space]

10. R acetoin diffusion
   (R)-Acetoin [extracellular space] ⇌ (R)-Acetoin [cytosol]

11. acetate transporter
   Acetate [extracellular space] ⇌ Acetate [cytosol]

12. Adenosylcobalamin transport via ABC system
   Adenosylcobalamin [extracellular space] + ATP [cytosol] + H2O [cytosol] → Adenosylcobalamin [cytosol] + ADP [cytosol] + H+ [cytosol] + phosphate [cytosol]
   Genes: 1076692.3.2936_56.peg or 1076692.3.2937_55.peg
   MetaNetX MNXR79875

13. L-alanyl-L-aspartate transport via ABC system
   L-alanyl-L-aspartate [extracellular space] + ATP [cytosol] + H2O [cytosol] → ADP [cytosol] + L-alanyl-L-aspartate [cytosol] + H+ [cytosol] + phosphate [cytosol]
   Genes: (Bacillus_altitudinis_S_1__.RAST.CDS.241 or Bacillus_altitudinis_S_1__.RAST.CDS.231 or Bacillus_altitudinis_S_1__.RAST.CDS.1531 or Bacillus_altitudinis_S_1__.RAST.CDS.603) or (Bacillus_altitudinis_S_1__.RAST.CDS.238 or Bacillus_altitudinis_S_1__.RAST.CDS.1538 or Bacillus_altitudinis_S_1__.RAST.CDS.233) or (Bacillus_altitudinis_S_1__.RAST.CDS.1537 or Bacillus_altitudinis_S_1__.RAST.CDS.602 or Bacillus_altitudinis_S_1__.RAST.CDS.242 or Bacillus_altitudinis_S_1__.RAST.CDS.232) or Bacillus_altitudinis_S_1__.RAST.CDS.604 or (Bacillus_altitudinis_S_1__.RAST.CDS.240 or Bacillus_altitudinis_S_1__.RAST.CDS.1536 or Bacillus_altitudinis_S_1__.RAST.CDS.235)
   MetaNetX MNXR66728

14. L-alanyl-L-glutamine transport via ABC system
   L-alanyl-L-glutamine [extracellular space] + ATP [cytosol] + H2O [cytosol] → ADP [cytosol] + L-alanyl-L-glutamine [cytosol] + H+ [cytosol] + phosphate [cytosol]
   Genes: (Bacillus_altitudinis_S_1__.RAST.CDS.241 or Bacillus_altitudinis_S_1__.RAST.CDS.231 or Bacillus_altitudinis_S_1__.RAST.CDS.603 or Bacillus_altitudinis_S_1__.RAST.CDS.1531) or (Bacillus_altitudinis_S_1__.RAST.CDS.233 or Bacillus_altitudinis_S_1__.RAST.CDS.1538 or Bacillus_altitudinis_S_1__.RAST.CDS.238) or (Bacillus_altitudinis_S_1__.RAST.CDS.1537 or Bacillus_altitudinis_S_1__.RAST.CDS.242 or Bacillus_altitudinis_S_1__.RAST.CDS.602 or Bacillus_altitudinis_S_1__.RAST.CDS.232) or Bacillus_altitudinis_S_1__.RAST.CDS.604 or (Bacillus_altitudinis_S_1__.RAST.CDS.235 or Bacillus_altitudinis_S_1__.RAST.CDS.240 or Bacillus_altitudinis_S_1__.RAST.CDS.1536)
   MetaNetX MNXR66733

15. L-alanyl-L-glutamate transport via ABC system
   L-alanyl-L-glutamate [extracellular space] + ATP [cytosol] + H2O [cytosol] → ADP [cytosol] + L-alanyl-L-glutamate [cytosol] + H+ [cytosol] + phosphate [cytosol]
   Genes: (Bacillus_altitudinis_S_1__.RAST.CDS.1531 or Bacillus_altitudinis_S_1__.RAST.CDS.603 or Bacillus_altitudinis_S_1__.RAST.CDS.241 or Bacillus_altitudinis_S_1__.RAST.CDS.231) or (Bacillus_altitudinis_S_1__.RAST.CDS.1538 or Bacillus_altitudinis_S_1__.RAST.CDS.238 or Bacillus_altitudinis_S_1__.RAST.CDS.233) or (Bacillus_altitudinis_S_1__.RAST.CDS.232 or Bacillus_altitudinis_S_1__.RAST.CDS.602 or Bacillus_altitudinis_S_1__.RAST.CDS.242 or Bacillus_altitudinis_S_1__.RAST.CDS.1537) or Bacillus_altitudinis_S_1__.RAST.CDS.604 or (Bacillus_altitudinis_S_1__.RAST.CDS.240 or Bacillus_altitudinis_S_1__.RAST.CDS.1536 or Bacillus_altitudinis_S_1__.RAST.CDS.235)
   MetaNetX MNXR27782

16. L-alanylglycine transport via ABC system
   L-alanylglycine [extracellular space] + ATP [cytosol] + H2O [cytosol] → ADP [cytosol] + L-alanylglycine [cytosol] + H+ [cytosol] + phosphate [cytosol]
   Genes: (Bacillus_altitudinis_S_1__.RAST.CDS.231 or Bacillus_altitudinis_S_1__.RAST.CDS.241 or Bacillus_altitudinis_S_1__.RAST.CDS.603 or Bacillus_altitudinis_S_1__.RAST.CDS.1531) or (Bacillus_altitudinis_S_1__.RAST.CDS.1538 or Bacillus_altitudinis_S_1__.RAST.CDS.238 or Bacillus_altitudinis_S_1__.RAST.CDS.233) or (Bacillus_altitudinis_S_1__.RAST.CDS.602 or Bacillus_altitudinis_S_1__.RAST.CDS.242 or Bacillus_altitudinis_S_1__.RAST.CDS.1537 or Bacillus_altitudinis_S_1__.RAST.CDS.232) or Bacillus_altitudinis_S_1__.RAST.CDS.604 or (Bacillus_altitudinis_S_1__.RAST.CDS.240 or Bacillus_altitudinis_S_1__.RAST.CDS.1536 or Bacillus_altitudinis_S_1__.RAST.CDS.235)
   MetaNetX MNXR66734

17. L-alanyl-L-histidine transport via ABC system
   L-alanyl-L-histidine [extracellular space] + ATP [cytosol] + H2O [cytosol] → ADP [cytosol] + L-alanyl-L-histidine [cytosol] + H+ [cytosol] + phosphate [cytosol]
   Genes: (Bacillus_altitudinis_S_1__.RAST.CDS.1531 or Bacillus_altitudinis_S_1__.RAST.CDS.603 or Bacillus_altitudinis_S_1__.RAST.CDS.241 or Bacillus_altitudinis_S_1__.RAST.CDS.231) or (Bacillus_altitudinis_S_1__.RAST.CDS.238 or Bacillus_altitudinis_S_1__.RAST.CDS.1538 or Bacillus_altitudinis_S_1__.RAST.CDS.233) or (Bacillus_altitudinis_S_1__.RAST.CDS.242 or Bacillus_altitudinis_S_1__.RAST.CDS.602 or Bacillus_altitudinis_S_1__.RAST.CDS.1537 or Bacillus_altitudinis_S_1__.RAST.CDS.232) or Bacillus_altitudinis_S_1__.RAST.CDS.604 or (Bacillus_altitudinis_S_1__.RAST.CDS.1536 or Bacillus_altitudinis_S_1__.RAST.CDS.240 or Bacillus_altitudinis_S_1__.RAST.CDS.235)
   MetaNetX MNXR66735

18. L-alanyl-L-leucine transport via ABC system
   L-alanyl-L-leucine [extracellular space] + ATP [cytosol] + H2O [cytosol] → ADP [cytosol] + L-alanyl-L-leucine [cytosol] + H+ [cytosol] + phosphate [cytosol]
   Genes: (Bacillus_altitudinis_S_1__.RAST.CDS.603 or Bacillus_altitudinis_S_1__.RAST.CDS.1531 or Bacillus_altitudinis_S_1__.RAST.CDS.241 or Bacillus_altitudinis_S_1__.RAST.CDS.231) or (Bacillus_altitudinis_S_1__.RAST.CDS.238 or Bacillus_altitudinis_S_1__.RAST.CDS.1538 or Bacillus_altitudinis_S_1__.RAST.CDS.233) or (Bacillus_altitudinis_S_1__.RAST.CDS.232 or Bacillus_altitudinis_S_1__.RAST.CDS.1537 or Bacillus_altitudinis_S_1__.RAST.CDS.602 or Bacillus_altitudinis_S_1__.RAST.CDS.242) or Bacillus_altitudinis_S_1__.RAST.CDS.604 or (Bacillus_altitudinis_S_1__.RAST.CDS.235 or Bacillus_altitudinis_S_1__.RAST.CDS.240 or Bacillus_altitudinis_S_1__.RAST.CDS.1536)
   MetaNetX MNXR66736

19. Transport of Alanine via Pat4
   L-alanine [extracellular space] ⇌ L-alanine [cytosol]
   Genes: 1076692.3.1337.peg or 1076692.3.2185.peg

20. L-alanyl-L-threonine transport via ABC system
   L-alanyl-L-threonine [extracellular space] + ATP [cytosol] + H2O [cytosol] → ADP [cytosol] + L-alanyl-L-threonine [cytosol] + H+ [cytosol] + phosphate [cytosol]
   Genes: (Bacillus_altitudinis_S_1__.RAST.CDS.603 or Bacillus_altitudinis_S_1__.RAST.CDS.1531 or Bacillus_altitudinis_S_1__.RAST.CDS.231 or Bacillus_altitudinis_S_1__.RAST.CDS.241) or (Bacillus_altitudinis_S_1__.RAST.CDS.233 or Bacillus_altitudinis_S_1__.RAST.CDS.1538 or Bacillus_altitudinis_S_1__.RAST.CDS.238) or (Bacillus_altitudinis_S_1__.RAST.CDS.232 or Bacillus_altitudinis_S_1__.RAST.CDS.242 or Bacillus_altitudinis_S_1__.RAST.CDS.602 or Bacillus_altitudinis_S_1__.RAST.CDS.1537) or Bacillus_altitudinis_S_1__.RAST.CDS.604 or (Bacillus_altitudinis_S_1__.RAST.CDS.1536 or Bacillus_altitudinis_S_1__.RAST.CDS.240 or Bacillus_altitudinis_S_1__.RAST.CDS.235)
   MetaNetX MNXR79909

21. L-alanine transport in via proton symport
   L-alanine [extracellular space] + H+ [extracellular space] → L-alanine [cytosol] + H+ [cytosol]
   Genes: Bacillus_altitudinis_S_1__.RAST.CDS.2114

22. arbutin transport via PEP:Pyr PTS
   Arbutin [extracellular space] + Phosphoenolpyruvate [cytosol] → Arbutin 6-phosphate [cytosol] + Pyruvate [cytosol]
   Genes: (Bacillus_altitudinis_S_1__.RAST.CDS.2274 or Bacillus_altitudinis_S_1__.RAST.CDS.3693 or Bacillus_altitudinis_S_1__.RAST.CDS.1704 or Bacillus_altitudinis_S_1__.RAST.CDS.2234 or Bacillus_altitudinis_S_1__.RAST.CDS.2875) and (Bacillus_altitudinis_S_1__.RAST.CDS.2875 or Bacillus_altitudinis_S_1__.RAST.CDS.2234 or Bacillus_altitudinis_S_1__.RAST.CDS.1704 or Bacillus_altitudinis_S_1__.RAST.CDS.2274 or Bacillus_altitudinis_S_1__.RAST.CDS.3693) and (Bacillus_altitudinis_S_1__.RAST.CDS.1704 or Bacillus_altitudinis_S_1__.RAST.CDS.3693 or Bacillus_altitudinis_S_1__.RAST.CDS.2274 or Bacillus_altitudinis_S_1__.RAST.CDS.2234 or Bacillus_altitudinis_S_1__.RAST.CDS.2875) and unknown gene and Bacillus_altitudinis_S_1__.RAST.CDS.3077
   MetaNetX MNXR27756

23. L-arabinose transport via ABC system, EC 3.6.3.17
   L-arabinose [extracellular space] + ATP [cytosol] + H2O [cytosol] → ADP [cytosol] + L-arabinose [cytosol] + H+ [cytosol] + phosphate [cytosol]
   Genes: (Bacillus_altitudinis_S_1__.RAST.CDS.3702 and Bacillus_altitudinis_S_1__.RAST.CDS.3703 and Bacillus_altitudinis_S_1__.RAST.CDS.3704) or Bacillus_altitudinis_S_1__.RAST.CDS.3441
   MetaNetX MNXR774

24. L-arabinose transport via proton symport
   L-arabinose [extracellular space] + H+ [extracellular space] ⇌ L-arabinose [cytosol] + H+ [cytosol]
   Genes: Bacillus_altitudinis_S_1__.RAST.CDS.2152
   MetaNetX MNXR775

25. L-arginine transport via ABC system, EC 3.6.3.21
   L-arginine [extracellular space] + ATP [cytosol] + H2O [cytosol] → ADP [cytosol] + L-arginine [cytosol] + H+ [cytosol] + phosphate [cytosol]
   Genes: 1076692.3.1216.peg or 1076692.3.1217_28.peg
   MetaNetX MNXR785

26. Y+Lat2 Utilized Transport
   L-arginine [extracellular space] + Ornithine [cytosol] ⇌ L-arginine [cytosol] + Ornithine [extracellular space]
   Genes: 1076692.3.2950.peg
   MetaNetX MNXR30738

27. ornithine transport via ABC system, EC 3.6.3.21
   ATP [cytosol] + H2O [cytosol] + Ornithine [extracellular space] → ADP [cytosol] + H+ [cytosol] + Ornithine [cytosol] + phosphate [cytosol]
   Genes: Bacillus_altitudinis_S_1__.RAST.CDS.1620
   MetaNetX MNXR51005

28. L arginine transport in via proton symport
   L-arginine [extracellular space] + H+ [extracellular space] → L-arginine [cytosol] + H+ [cytosol]
   Genes: Bacillus_altitudinis_S_1__.RAST.CDS.529 or Bacillus_altitudinis_S_1__.RAST.CDS.2203
   MetaNetX MNXR786

29. arsenobetaine transport in via ABC system
   Arsenobetaine [extracellular space] + ATP [cytosol] + H2O [cytosol] → ADP [cytosol] + Arsenobetaine [cytosol] + H+ [cytosol] + phosphate [cytosol]
   Genes: Bacillus_altitudinis_S_1__.RAST.CDS.2782 and (Bacillus_altitudinis_S_1__.RAST.CDS.2783 or Bacillus_altitudinis_S_1__.RAST.CDS.1415) and unknown gene
   MetaNetX MNXR79898

30. arsenobetaine transport in via proton symport
   Arsenobetaine [extracellular space] + H+ [extracellular space] ⇌ Arsenobetaine [cytosol] + H+ [cytosol]
   Genes: Bacillus_altitudinis_S_1__.RAST.CDS.2367
   MetaNetX MNXR79899

31. arsenite transport via diffusion
   arsenite [extracellular space] ⇌ arsenite [cytosol]
   Genes: Bacillus_altitudinis_S_1__.RAST.CDS.3680 or Bacillus_altitudinis_S_1__.RAST.CDS.2743
   MetaNetX MNXR854

32. Arsenate transport via permease
   arsenate [extracellular space] ⇌ arsenate [cytosol]
   Genes: Bacillus_altitudinis_S_1__.RAST.CDS.3680 or Bacillus_altitudinis_S_1__.RAST.CDS.2743
   MetaNetX MNXR66725

33. Aspartate transport via proton symport (2 H) irreversible
   L-aspartate [extracellular space] + 2 H+ [extracellular space] → L-aspartate [cytosol] + 2 H+ [cytosol]
   Genes: Bacillus_altitudinis_S_1__.RAST.CDS.3867

34. L-aspartate reversible transport via proton symport
   L-aspartate [extracellular space] + H+ [extracellular space] ⇌ L-aspartate [cytosol] + H+ [cytosol]
   Genes: (Bacillus_altitudinis_S_1__.RAST.CDS.2015 and unknown gene) or (Bacillus_altitudinis_S_1__.RAST.CDS.2164 or Bacillus_altitudinis_S_1__.RAST.CDS.2897)
   MetaNetX MNXR873

35. Biotin transport via ABC system
   ATP [cytosol] + Biotin [extracellular space] + H2O [cytosol] → ADP [cytosol] + Biotin [cytosol] + H+ [cytosol] + phosphate [cytosol]
   Genes: 1076692.3.1183_16.peg or 1076692.3.40_16.peg
   MetaNetX MNXR27598

36. Benzamide transport via proton symport
   Benzamide [extracellular space] + H+ [extracellular space] ⇌ Benzamide [cytosol] + H+ [cytosol]

37. beta-glucuronidase reaction product export Benzoate
   benzoate [cytosol] → benzoate [extracellular space]

38. Calcium transport via proton antiport, irreversible
   calcium(2+) [extracellular space] + H+ [cytosol] → calcium(2+) [cytosol] + H+ [extracellular space]
   Genes: Bacillus_altitudinis_S_1__.RAST.CDS.1797
   MetaNetX MNXR1036

39. Cob(1)alamin transport via ABC system, EC 3.6.3.33
   ATP [cytosol] + Cob(I)alamin [extracellular space] + H2O [cytosol] → ADP [cytosol] + Cob(I)alamin [cytosol] + H+ [cytosol] + phosphate [cytosol]
   Genes: Bacillus_altitudinis_S_1__.RAST.CDS.3011 and unknown gene and Bacillus_altitudinis_S_1__.RAST.CDS.3012 and Bacillus_altitudinis_S_1__.RAST.CDS.3013
   MetaNetX MNXR81871

40. Cob(II)alamin transport via ABC system
   ATP [cytosol] + Cob(II)alamin [extracellular space] + H2O [cytosol] → ADP [cytosol] + Cob(II)alamin [cytosol] + H+ [cytosol] + phosphate [cytosol]
   Genes: Bacillus_altitudinis_S_1__.RAST.CDS.3013 and Bacillus_altitudinis_S_1__.RAST.CDS.3012 and Bacillus_altitudinis_S_1__.RAST.CDS.3011
   MetaNetX MNXR79901

41. cadmium transport out via ABC system, EC 3.6.3.3, 3.6.3.46
   ATP [cytosol] + Cadmium [cytosol] + H2O [cytosol] → ADP [cytosol] + Cadmium [extracellular space] + H+ [cytosol] + phosphate [cytosol]
   Genes: Bacillus_altitudinis_S_1__.RAST.CDS.3084 or Bacillus_altitudinis_S_1__.RAST.CDS.2155 or Bacillus_altitudinis_S_1__.RAST.CDS.2166
   MetaNetX MNXR19981

42. cellobiose transport via PEPPyr PTS
   cellobiose [extracellular space] + Phosphoenolpyruvate [cytosol] → 6-Phospho-beta-D-glucosyl-(1,4)-D-glucose [cytosol] + Pyruvate [cytosol]
   Genes: ((Bacillus_altitudinis_S_1__.RAST.CDS.1231 or Bacillus_altitudinis_S_1__.RAST.CDS.2993 or Bacillus_altitudinis_S_1__.RAST.CDS.1632) and (Bacillus_altitudinis_S_1__.RAST.CDS.1633 or Bacillus_altitudinis_S_1__.RAST.CDS.1230 or Bacillus_altitudinis_S_1__.RAST.CDS.2997)) or (Bacillus_altitudinis_S_1__.RAST.CDS.2994 or Bacillus_altitudinis_S_1__.RAST.CDS.1232 or Bacillus_altitudinis_S_1__.RAST.CDS.1634)
   MetaNetX MNXR66727

43. L-cysteinylglycine transport via ABC system
   ATP [cytosol] + L-cysteinylglycine [extracellular space] + H2O [cytosol] → ADP [cytosol] + L-cysteinylglycine [cytosol] + H+ [cytosol] + phosphate [cytosol]
   Genes: (Bacillus_altitudinis_S_1__.RAST.CDS.241 or Bacillus_altitudinis_S_1__.RAST.CDS.231 or Bacillus_altitudinis_S_1__.RAST.CDS.603 or Bacillus_altitudinis_S_1__.RAST.CDS.1531) or (Bacillus_altitudinis_S_1__.RAST.CDS.233 or Bacillus_altitudinis_S_1__.RAST.CDS.238 or Bacillus_altitudinis_S_1__.RAST.CDS.1538) or (Bacillus_altitudinis_S_1__.RAST.CDS.232 or Bacillus_altitudinis_S_1__.RAST.CDS.1537 or Bacillus_altitudinis_S_1__.RAST.CDS.242 or Bacillus_altitudinis_S_1__.RAST.CDS.602) or Bacillus_altitudinis_S_1__.RAST.CDS.604 or (Bacillus_altitudinis_S_1__.RAST.CDS.235 or Bacillus_altitudinis_S_1__.RAST.CDS.1536 or Bacillus_altitudinis_S_1__.RAST.CDS.240)
   MetaNetX MNXR1130

44. choline transport via ABC system
   ATP [cytosol] + Choline [extracellular space] + H2O [cytosol] → ADP [cytosol] + Choline [cytosol] + H+ [cytosol] + phosphate [cytosol]
   Genes: Bacillus_altitudinis_S_1__.RAST.CDS.2187 and Bacillus_altitudinis_S_1__.RAST.CDS.2185 and Bacillus_altitudinis_S_1__.RAST.CDS.2186 and Bacillus_altitudinis_S_1__.RAST.CDS.2184
   MetaNetX MNXR1145

45. Choline ABC transport
   ATP [cytosol] + Choline sulfate [extracellular space] + H2O [cytosol] → ADP [cytosol] + Choline sulfate [cytosol] + H+ [cytosol] + phosphate [cytosol]
   Genes: Bacillus_altitudinis_S_1__.RAST.CDS.2187 and Bacillus_altitudinis_S_1__.RAST.CDS.2185 and Bacillus_altitudinis_S_1__.RAST.CDS.2186 and Bacillus_altitudinis_S_1__.RAST.CDS.2184
   MetaNetX MNXR1157

46. CO2 Transporter via Diffusion
   CO2 [extracellular space] ⇌ CO2 [cytosol]
   MetaNetX MNXR96810

47. cobalt transport in/out via permease (no H+)
   Co2+ [cytosol] ⇌ Co2+ [extracellular space]
   Genes: Bacillus_altitudinis_S_1__.RAST.CDS.1807
   MetaNetX MNXR82021

48. L-carnitine transport via ABC system
   ATP [cytosol] + L-Carnitine [extracellular space] + H2O [cytosol] → ADP [cytosol] + L-Carnitine [cytosol] + H+ [cytosol] + phosphate [cytosol]
   Genes: Bacillus_altitudinis_S_1__.RAST.CDS.2185 and Bacillus_altitudinis_S_1__.RAST.CDS.2186 and Bacillus_altitudinis_S_1__.RAST.CDS.2187 and Bacillus_altitudinis_S_1__.RAST.CDS.2184
   MetaNetX MNXR93923

49. chromate transport out via proton antiport
   chromate [cytosol] + H+ [extracellular space] ⇌ chromate [extracellular space] + H+ [cytosol]
   Genes: Bacillus_altitudinis_S_1__.RAST.CDS.1949 or Bacillus_altitudinis_S_1__.RAST.CDS.1950
   MetaNetX MNXR79905

50. Crotono-betaine ABC transport
   ATP [cytosol] + crotonobetaine [extracellular space] + H2O [cytosol] → ADP [cytosol] + crotonobetaine [cytosol] + H+ [cytosol] + phosphate [cytosol]
   Genes: Bacillus_altitudinis_S_1__.RAST.CDS.2782 and (Bacillus_altitudinis_S_1__.RAST.CDS.1415 or Bacillus_altitudinis_S_1__.RAST.CDS.2783) and unknown gene
   MetaNetX MNXR1315

51. D-Alanine Transport via Proton Symport
   D-alanine [extracellular space] + H+ [extracellular space] ⇌ D-alanine [cytosol] + H+ [cytosol]
   Genes: Bacillus_altitudinis_S_1__.RAST.CDS.2242 or Bacillus_altitudinis_S_1__.RAST.CDS.2114 or (unknown gene and Bacillus_altitudinis_S_1__.RAST.CDS.2242)
   MetaNetX MNXR97135

52. Gemcitabine (2,2-difluorodeoxycytidine) Purine nucleoside ABC transporter
   ATP [cytosol] + Gemcitabine [extracellular space] + H2O [cytosol] → ADP [cytosol] + Gemcitabine [cytosol] + H+ [cytosol] + phosphate [cytosol]

53. 2,2-Difluorodeoxyuridine export
   2,2-Difluorodeoxyuridine [cytosol] → 2,2-Difluorodeoxyuridine [extracellular space]

54. Deoxyribose transport via ABC system
   ATP [cytosol] + 2-deoxy-D-ribose [extracellular space] + H2O [cytosol] → ADP [cytosol] + 2-deoxy-D-ribose [cytosol] + H+ [cytosol] + phosphate [cytosol]
   Genes: Bacillus_altitudinis_S_1__.RAST.CDS.1940 and Bacillus_altitudinis_S_1__.RAST.CDS.1943 and (Bacillus_altitudinis_S_1__.RAST.CDS.1625 or Bacillus_altitudinis_S_1__.RAST.CDS.1941) and (Bacillus_altitudinis_S_1__.RAST.CDS.1624 or Bacillus_altitudinis_S_1__.RAST.CDS.1942)
   MetaNetX MNXR53371

55. d_Serine transport via proton symport
   H+ [extracellular space] + D-serine [extracellular space] ⇌ H+ [cytosol] + D-serine [cytosol]
   Genes: Bacillus_altitudinis_S_1__.RAST.CDS.2242
   MetaNetX MNXR1803

56. iron (II) transport via ABC system
   ATP [cytosol] + Fe2+ [extracellular space] + H2O [cytosol] → ADP [cytosol] + Fe2+ [cytosol] + H+ [cytosol] + phosphate [cytosol]
   MetaNetX MNXR2211

57. iron (III) transport via ABC system, EC 3.6.3.30
   ATP [cytosol] + Fe3+ [extracellular space] + H2O [cytosol] → ADP [cytosol] + Fe3+ [cytosol] + H+ [cytosol] + phosphate [cytosol]
   MetaNetX MNXR2227

58. Ferrichrome transport via ABC module
   ATP [cytosol] + Ferrichrome [extracellular space] + H2O [cytosol] → ADP [cytosol] + Ferrichrome [cytosol] + H+ [cytosol] + phosphate [cytosol]
   Genes: (Bacillus_altitudinis_S_1__.RAST.CDS.1116 and Bacillus_altitudinis_S_1__.RAST.CDS.1118 and unknown gene) or (Bacillus_altitudinis_S_1__.RAST.CDS.2979 and unknown genes
   MetaNetX MNXR2233

59. iron (III) dicitrate transport via ABC system
   ATP [cytosol] + 2 Citrate [extracellular space] + Fe3+ [extracellular space] + H2O [cytosol] → ADP [cytosol] + 2 Citrate [cytosol] + Fe3+ [cytosol] + H+ [cytosol] + phosphate [cytosol]
   Genes: Bacillus_altitudinis_S_1__.RAST.CDS.2980
   MetaNetX MNXR2236

60. Folate Transport by ABCa11
   ATP [cytosol] + Folate [cytosol] + H2O [cytosol] → ADP [cytosol] + Folate [extracellular space] + H+ [cytosol] + phosphate [cytosol]
   Genes: 1076692.3.1979_26.peg or 1076692.3.1980_27.peg or 1076692.3.1981_27.peg

61. D-fructose transport via PEP:Pyr PTS
   D-Fructose [extracellular space] + Phosphoenolpyruvate [cytosol] → D-Fructose 1-phosphate [cytosol] + Pyruvate [cytosol]
   Genes: Bacillus_altitudinis_S_1__.RAST.CDS.3077 and unknown gene and (Bacillus_altitudinis_S_1__.RAST.CDS.2675 or Bacillus_altitudinis_S_1__.RAST.CDS.3908 or Bacillus_altitudinis_S_1__.RAST.CDS.373) and (Bacillus_altitudinis_S_1__.RAST.CDS.3908 or Bacillus_altitudinis_S_1__.RAST.CDS.373 or Bacillus_altitudinis_S_1__.RAST.CDS.2675) and (Bacillus_altitudinis_S_1__.RAST.CDS.373 or Bacillus_altitudinis_S_1__.RAST.CDS.3908 or Bacillus_altitudinis_S_1__.RAST.CDS.2675)
   MetaNetX MNXR82881

62. D-galactonate transport via proton symport, reversible
   D-Galactonate [extracellular space] + H+ [extracellular space] ⇌ D-Galactonate [cytosol] + H+ [cytosol]
   Genes: Bacillus_altitudinis_S_1__.RAST.CDS.2756
   MetaNetX MNXR2503

63. Galactitol transport via PEP:Pyr PTS
   galactitol [extracellular space] + Phosphoenolpyruvate [cytosol] → Galactitol 1-phosphate [cytosol] + Pyruvate [cytosol]
   Genes: Bacillus_altitudinis_S_1__.RAST.CDS.1557 and Bacillus_altitudinis_S_1__.RAST.CDS.1556 and Bacillus_altitudinis_S_1__.RAST.CDS.3077 and Bacillus_altitudinis_S_1__.RAST.CDS.1558 and unknown gene
   MetaNetX MNXR2532

64. Galactose Transport (Uniport)
   D-Galactose [extracellular space] ⇌ D-Galactose [cytosol]
   MetaNetX MNXR100025

65. D-Galactose Transport via Proton Symport
   D-Galactose [extracellular space] + 2 H+ [extracellular space] → D-Galactose [cytosol] + 2 H+ [cytosol]
   Genes: Bacillus_altitudinis_S_1__.RAST.CDS.2152

66. D-glucosamine transport via PEP:Pyr PTS
   D-Glucosamine [extracellular space] + Phosphoenolpyruvate [cytosol] → D-Glucosamine 6-phosphate [cytosol] + Pyruvate [cytosol]
   Genes: unknown gene and Bacillus_altitudinis_S_1__.RAST.CDS.3077
   MetaNetX MNXR2545

67. gbbtn[c] ABC transport
   ATP [cytosol] + gamma-butyrobetaine [extracellular space] + H2O [cytosol] → ADP [cytosol] + gamma-butyrobetaine [cytosol] + H+ [cytosol] + phosphate [cytosol]
   Genes: Bacillus_altitudinis_S_1__.RAST.CDS.2782 and (Bacillus_altitudinis_S_1__.RAST.CDS.1415 or Bacillus_altitudinis_S_1__.RAST.CDS.2783) and unknown gene
   MetaNetX MNXR93926

68. Glycoaldehydye reversible transport
   glycolaldehyde [extracellular space] ⇌ glycolaldehyde [cytosol]
   MetaNetX MNXR2566

69. D-gluconate transport via proton symport, reversible
   D-gluconate [extracellular space] + H+ [extracellular space] ⇌ D-gluconate [cytosol] + H+ [cytosol]
   Genes: Bacillus_altitudinis_S_1__.RAST.CDS.2264
   MetaNetX MNXR2667

70. D-glucose transport via ABC system, EC 3.6.3.17
   ATP [cytosol] + D-glucose [extracellular space] + H2O [cytosol] → ADP [cytosol] + D-glucose [cytosol] + H+ [cytosol] + phosphate [cytosol]
   Genes: (Bacillus_altitudinis_S_1__.RAST.CDS.3703 and Bacillus_altitudinis_S_1__.RAST.CDS.3704 and Bacillus_altitudinis_S_1__.RAST.CDS.3702) or Bacillus_altitudinis_S_1__.RAST.CDS.3441
   MetaNetX MNXR93922

71. D-glucose transport via PEP:Pyr PTS
   D-glucose [extracellular space] + Phosphoenolpyruvate [cytosol] → D-Glucose 6-phosphate [cytosol] + Pyruvate [cytosol]
   Genes: ((Bacillus_altitudinis_S_1__.RAST.CDS.3268 or Bacillus_altitudinis_S_1__.RAST.CDS.3079) and Bacillus_altitudinis_S_1__.RAST.CDS.3079 and Bacillus_altitudinis_S_1__.RAST.CDS.3079) or ((Bacillus_altitudinis_S_1__.RAST.CDS.3268 or Bacillus_altitudinis_S_1__.RAST.CDS.3079) and Bacillus_altitudinis_S_1__.RAST.CDS.3077 and Bacillus_altitudinis_S_1__.RAST.CDS.3079 and unknown gene and Bacillus_altitudinis_S_1__.RAST.CDS.3079)
   MetaNetX MNXR93928

72. D-glucose transport in via proton symport
   D-glucose [extracellular space] + H+ [extracellular space] → D-glucose [cytosol] + H+ [cytosol]
   Genes: Bacillus_altitudinis_S_1__.RAST.CDS.2770
   MetaNetX MNXR93933

73. Transport of L-Glutamine  via Sodium Symport, Reversible
   L-glutamine [extracellular space] + Sodium [extracellular space] → L-glutamine [cytosol] + Sodium [cytosol]
   Genes: Bacillus_altitudinis_S_1__.RAST.CDS.2673
   MetaNetX MNXR100261

74. L-glutamate transport via proton symport, reversible
   L-glutamate [extracellular space] + H+ [extracellular space] ⇌ L-glutamate [cytosol] + H+ [cytosol]
   Genes: (Bacillus_altitudinis_S_1__.RAST.CDS.2015 or Bacillus_altitudinis_S_1__.RAST.CDS.3869) or (Bacillus_altitudinis_S_1__.RAST.CDS.2164 or Bacillus_altitudinis_S_1__.RAST.CDS.2897)
   MetaNetX MNXR31615

75. Glycyl-L-asparagine transport via ABC system
   ATP [cytosol] + Glycyl-L-asparagine [extracellular space] + H2O [cytosol] → ADP [cytosol] + Glycyl-L-asparagine [cytosol] + H+ [cytosol] + phosphate [cytosol]
   Genes: (Bacillus_altitudinis_S_1__.RAST.CDS.603 or Bacillus_altitudinis_S_1__.RAST.CDS.1531 or Bacillus_altitudinis_S_1__.RAST.CDS.231 or Bacillus_altitudinis_S_1__.RAST.CDS.241) or (Bacillus_altitudinis_S_1__.RAST.CDS.233 or Bacillus_altitudinis_S_1__.RAST.CDS.1538 or Bacillus_altitudinis_S_1__.RAST.CDS.238) or (Bacillus_altitudinis_S_1__.RAST.CDS.232 or Bacillus_altitudinis_S_1__.RAST.CDS.242 or Bacillus_altitudinis_S_1__.RAST.CDS.602 or Bacillus_altitudinis_S_1__.RAST.CDS.1537) or Bacillus_altitudinis_S_1__.RAST.CDS.604 or (Bacillus_altitudinis_S_1__.RAST.CDS.235 or Bacillus_altitudinis_S_1__.RAST.CDS.240 or Bacillus_altitudinis_S_1__.RAST.CDS.1536)
   MetaNetX MNXR66738

76. Glycyl-L-aspartate transport via ABC system
   ATP [cytosol] + Glycyl-L-aspartate [extracellular space] + H2O [cytosol] → ADP [cytosol] + Glycyl-L-aspartate [cytosol] + H+ [cytosol] + phosphate [cytosol]
   Genes: (Bacillus_altitudinis_S_1__.RAST.CDS.1531 or Bacillus_altitudinis_S_1__.RAST.CDS.603 or Bacillus_altitudinis_S_1__.RAST.CDS.241 or Bacillus_altitudinis_S_1__.RAST.CDS.231) or (Bacillus_altitudinis_S_1__.RAST.CDS.233 or Bacillus_altitudinis_S_1__.RAST.CDS.1538 or Bacillus_altitudinis_S_1__.RAST.CDS.238) or (Bacillus_altitudinis_S_1__.RAST.CDS.1537 or Bacillus_altitudinis_S_1__.RAST.CDS.602 or Bacillus_altitudinis_S_1__.RAST.CDS.242 or Bacillus_altitudinis_S_1__.RAST.CDS.232) or Bacillus_altitudinis_S_1__.RAST.CDS.604 or (Bacillus_altitudinis_S_1__.RAST.CDS.1536 or Bacillus_altitudinis_S_1__.RAST.CDS.240 or Bacillus_altitudinis_S_1__.RAST.CDS.235)
   MetaNetX MNXR66732

77. Glycine betaine transport via ABC system
   ATP [cytosol] + glycine betaine [extracellular space] + H2O [cytosol] → ADP [cytosol] + glycine betaine [cytosol] + H+ [cytosol] + phosphate [cytosol]
   Genes: (Bacillus_altitudinis_S_1__.RAST.CDS.2782 and (Bacillus_altitudinis_S_1__.RAST.CDS.1415 or Bacillus_altitudinis_S_1__.RAST.CDS.2783) and unknown gene) or Bacillus_altitudinis_S_1__.RAST.CDS.1416 or (Bacillus_altitudinis_S_1__.RAST.CDS.2783 or Bacillus_altitudinis_S_1__.RAST.CDS.1415)
   MetaNetX MNXR2744

78. Glycine betaine transport via proton symport, reversible
   glycine betaine [extracellular space] + H+ [extracellular space] ⇌ glycine betaine [cytosol] + H+ [cytosol]
   Genes: Bacillus_altitudinis_S_1__.RAST.CDS.2367
   MetaNetX MNXR2745

79. glycerol-3-phosphate transport in via proton symport irreversible
   Glycerol 3-phosphate [extracellular space] + H+ [extracellular space] → Glycerol 3-phosphate [cytosol] + H+ [cytosol]
   Genes: Bacillus_altitudinis_S_1__.RAST.CDS.3517

80. Gly-Cys ABC transporter
   ATP [cytosol] + Gly-Cys [extracellular space] + H2O [cytosol] → ADP [cytosol] + Gly-Cys [cytosol] + H+ [cytosol] + phosphate [cytosol]
   Genes: (Bacillus_altitudinis_S_1__.RAST.CDS.231 or Bacillus_altitudinis_S_1__.RAST.CDS.241 or Bacillus_altitudinis_S_1__.RAST.CDS.603 or Bacillus_altitudinis_S_1__.RAST.CDS.1531) or (Bacillus_altitudinis_S_1__.RAST.CDS.233 or Bacillus_altitudinis_S_1__.RAST.CDS.1538 or Bacillus_altitudinis_S_1__.RAST.CDS.238) or (Bacillus_altitudinis_S_1__.RAST.CDS.1537 or Bacillus_altitudinis_S_1__.RAST.CDS.242 or Bacillus_altitudinis_S_1__.RAST.CDS.602 or Bacillus_altitudinis_S_1__.RAST.CDS.232) or Bacillus_altitudinis_S_1__.RAST.CDS.604 or (Bacillus_altitudinis_S_1__.RAST.CDS.240 or Bacillus_altitudinis_S_1__.RAST.CDS.1536 or Bacillus_altitudinis_S_1__.RAST.CDS.235)
   MetaNetX MNXR29608

81. Glycerol Transport via Channel
   Glycerol [cytosol] ⇌ Glycerol [extracellular space]
   Genes: Bacillus_altitudinis_S_1__.RAST.CDS.2553
   MetaNetX MNXR100343

82. Glycyl-L-glutamine transport via ABC system
   ATP [cytosol] + Glycyl-L-glutamine [extracellular space] + H2O [cytosol] → ADP [cytosol] + Glycyl-L-glutamine [cytosol] + H+ [cytosol] + phosphate [cytosol]
   Genes: (Bacillus_altitudinis_S_1__.RAST.CDS.1531 or Bacillus_altitudinis_S_1__.RAST.CDS.603 or Bacillus_altitudinis_S_1__.RAST.CDS.241 or Bacillus_altitudinis_S_1__.RAST.CDS.231) or (Bacillus_altitudinis_S_1__.RAST.CDS.238 or Bacillus_altitudinis_S_1__.RAST.CDS.1538 or Bacillus_altitudinis_S_1__.RAST.CDS.233) or (Bacillus_altitudinis_S_1__.RAST.CDS.232 or Bacillus_altitudinis_S_1__.RAST.CDS.1537 or Bacillus_altitudinis_S_1__.RAST.CDS.602 or Bacillus_altitudinis_S_1__.RAST.CDS.242) or Bacillus_altitudinis_S_1__.RAST.CDS.604 or (Bacillus_altitudinis_S_1__.RAST.CDS.1536 or Bacillus_altitudinis_S_1__.RAST.CDS.240 or Bacillus_altitudinis_S_1__.RAST.CDS.235)
   MetaNetX MNXR66739

83. Glycyl-L-glutamate transport via ABC system
   ATP [cytosol] + Glycyl-L-glutamate [extracellular space] + H2O [cytosol] → ADP [cytosol] + Glycyl-L-glutamate [cytosol] + H+ [cytosol] + phosphate [cytosol]
   Genes: (Bacillus_altitudinis_S_1__.RAST.CDS.603 or Bacillus_altitudinis_S_1__.RAST.CDS.1531 or Bacillus_altitudinis_S_1__.RAST.CDS.231 or Bacillus_altitudinis_S_1__.RAST.CDS.241) or (Bacillus_altitudinis_S_1__.RAST.CDS.1538 or Bacillus_altitudinis_S_1__.RAST.CDS.238 or Bacillus_altitudinis_S_1__.RAST.CDS.233) or (Bacillus_altitudinis_S_1__.RAST.CDS.242 or Bacillus_altitudinis_S_1__.RAST.CDS.602 or Bacillus_altitudinis_S_1__.RAST.CDS.1537 or Bacillus_altitudinis_S_1__.RAST.CDS.232) or Bacillus_altitudinis_S_1__.RAST.CDS.604 or (Bacillus_altitudinis_S_1__.RAST.CDS.235 or Bacillus_altitudinis_S_1__.RAST.CDS.1536 or Bacillus_altitudinis_S_1__.RAST.CDS.240)
   MetaNetX MNXR66729

Subsystem: Transport, extracellular